One subsystem of AGORA2 Escherichia coli KTE219, a genome-scale metabolic model of Escherichia coli KTE219, version 2.01: 1133 reactions (part 3 of 6).

reaction | equation | compartment | EC | gene rule | PMID
cerivastatin-M23-glucuronide diffusion extracellular to periplasm | cerivastatin-M23-glucuronide [extracellular space] <=> cerivastatin-M23-glucuronide [periplasm] | several | - | - | -
Glucuronate transport in via proton symport cerivastatin-M23-glucuronide, periplasmatic | cerivastatin-M23-glucuronide [periplasm] + proton [periplasm] => cerivastatin-M23-glucuronide [cytosol] + proton [cytosol] | several | - | - | -
Cytidine diffusion extracellular to periplasm | Cytidine [extracellular space] <=> Cytidine [periplasm] | several | - | - | -
Cytidine Transport in via Proton Symport, Reversible, periplasmatic | Cytidine [periplasm] + proton [periplasm] <=> Cytidine [cytosol] + proton [cytosol] | several | - | - | -
Deaminated Amiodarone Glucuronide (M14) diffusion extracellular to periplasm | Deaminated Amiodarone Glucuronide (M14) [extracellular space] <=> Deaminated Amiodarone Glucuronide (M14) [periplasm] | several | - | - | -
Glucuronate transport in via proton symport Deaminated Amiodarone Glucuronide (M14), periplasmatic | Deaminated Amiodarone Glucuronide (M14) [periplasm] + proton [periplasm] => Deaminated Amiodarone Glucuronide (M14) [cytosol] + proton [cytosol] | several | - | - | -
beta-glucuronidase reaction product export Deaminated Amiodarone (M5), periplasmatic | Deaminated Amiodarone (M5) [cytosol] => Deaminated Amiodarone (M5) [periplasm] | several | - | - | -
Deaminated Amiodarone (M5) diffusion extracellular to periplasm | Deaminated Amiodarone (M5) [extracellular space] <=> Deaminated Amiodarone (M5) [periplasm] | several | - | - | -
2-deoxyadenosine diffusion extracellular to periplasm | 2-deoxyadenosine [extracellular space] <=> 2-deoxyadenosine [periplasm] | several | - | - | -
deoxyadenosine transport in via proton symport reversible, periplasmatic | 2-deoxyadenosine [periplasm] + proton [periplasm] <=> 2-deoxyadenosine [cytosol] + proton [cytosol] | several | - | - | -
Diclofenac Acyl Glucuronide diffusion extracellular to periplasm | Diclofenac Acyl Glucuronide [extracellular space] <=> Diclofenac Acyl Glucuronide [periplasm] | several | - | - | -
Glucuronate transport in via proton symport Diclofenac Acyl Glucuronide, periplasmatic | Diclofenac Acyl Glucuronide [periplasm] + proton [periplasm] => Diclofenac Acyl Glucuronide [cytosol] + proton [cytosol] | several | - | - | -
beta-glucuronidase reaction product export Diclofenac, periplasmatic | Diclofenac [cytosol] => Diclofenac [periplasm] | several | - | - | -
Diclofenac diffusion extracellular to periplasm | Diclofenac [extracellular space] <=> Diclofenac [periplasm] | several | - | - | -
deoxycholic acid diffusion extracellular to periplasm | deoxycholic acid [extracellular space] <=> deoxycholic acid [periplasm] | several | - | - | -
Deoxycytidine diffusion extracellular to periplasm | Deoxycytidine [extracellular space] <=> Deoxycytidine [periplasm] | several | - | - | -
deoxycytidine transport in via proton symport reversible, periplasmatic | Deoxycytidine [periplasm] + proton [periplasm] <=> Deoxycytidine [cytosol] + proton [cytosol] | several | - | - | -
Di-N-Desethylamiodarone Glucuronide Conjugate (DDEA_Glc)  diffusion extracellular to periplasm | Di-N-Desethylamiodarone Glucuronide Conjugate (DDEA_Glc) [extracellular space] <=> Di-N-Desethylamiodarone Glucuronide Conjugate (DDEA_Glc) [periplasm] | several | - | - | -
Glucuronate transport in via proton symport Di-N-Desethylamiodarone Glucuronide Conjugate (DDEA_Glc), periplasmatic | Di-N-Desethylamiodarone Glucuronide Conjugate (DDEA_Glc) [periplasm] + proton [periplasm] => Di-N-Desethylamiodarone Glucuronide Conjugate (DDEA_Glc) [cytosol] + proton [cytosol] | several | - | - | -
beta-glucuronidase reaction product export Di-N-Desethylamiodarone (DDEA), periplasmatic | Di-N-Desethylamiodarone (DDEA) [cytosol] => Di-N-Desethylamiodarone (DDEA) [periplasm] | several | - | - | -
Di-N-Desethylamiodarone (DDEA)  diffusion extracellular to periplasm | Di-N-Desethylamiodarone (DDEA) [extracellular space] <=> Di-N-Desethylamiodarone (DDEA) [periplasm] | several | - | - | -
Desmethylastemozole Glucuronide diffusion extracellular to periplasm | Desmethylastemozole Glucuronide [extracellular space] <=> Desmethylastemozole Glucuronide [periplasm] | several | - | - | -
Glucuronate transport in via proton symport Desmethylastemozole Glucuronide, periplasmatic | Desmethylastemozole Glucuronide [periplasm] + proton [periplasm] => Desmethylastemozole Glucuronide [cytosol] + proton [cytosol] | several | - | - | -
beta-glucuronidase reaction product export Desmethylastemizole, periplasmatic | Desmethylastemizole [cytosol] => Desmethylastemizole [periplasm] | several | - | - | -
Desmethylastemizole diffusion extracellular to periplasm | Desmethylastemizole [extracellular space] <=> Desmethylastemizole [periplasm] | several | - | - | -
Gemcitabine diffusion extracellular to periplasm | Gemcitabine [extracellular space] <=> Gemcitabine [periplasm] | several | - | - | -
Cytidine Deaminase (Gemcitabine), periplasmatic | Gemcitabine + Water + proton => 2,2-Difluorodeoxyuridine + Ammonium | periplasm | - | - | -
2,2-Difluorodeoxyuridine diffusion extracellular to periplasm | 2,2-Difluorodeoxyuridine [extracellular space] <=> 2,2-Difluorodeoxyuridine [periplasm] | several | - | - | -
glycochenodeoxycholate diffusion extracellular to periplasm | glycochenodeoxycholate [extracellular space] <=> glycochenodeoxycholate [periplasm] | several | - | - | -
Deoxyguanosine diffusion extracellular to periplasm | Deoxyguanosine [extracellular space] <=> Deoxyguanosine [periplasm] | several | - | - | -
deoxyguanosine transport in via proton symport, periplasmatic | Deoxyguanosine [periplasm] + proton [periplasm] => Deoxyguanosine [cytosol] + proton [cytosol] | several | - | - | -
5,6-Dihydro-5-fluorouracil diffusion extracellular to periplasm | 5,6-Dihydro-5-fluorouracil [extracellular space] <=> 5,6-Dihydro-5-fluorouracil [periplasm] | several | - | - | -
5,6-Dihydro 5-Fluoro Uracil Transport via Faciliated Diffusion, periplasmatic | 5,6-Dihydro-5-fluorouracil [periplasm] <=> 5,6-Dihydro-5-fluorouracil [cytosol] | several | - | - | -
Digoxin 16-Glucuronide diffusion extracellular to periplasm | Digoxin 16-Glucuronide [extracellular space] <=> Digoxin 16-Glucuronide [periplasm] | several | - | - | -
Glucuronate transport in via proton symport Digoxin 16-Glucuronide, periplasmatic | Digoxin 16-Glucuronide [periplasm] + proton [periplasm] => Digoxin 16-Glucuronide [cytosol] + proton [cytosol] | several | - | - | -
beta-glucuronidase reaction product export Digoxin, periplasmatic | Digoxin [cytosol] => Digoxin [periplasm] | several | - | - | -
Digoxin diffusion extracellular to periplasm | Digoxin [extracellular space] <=> Digoxin [periplasm] | several | - | - | -
Deoxyinosine diffusion extracellular to periplasm | Deoxyinosine [extracellular space] <=> Deoxyinosine [periplasm] | several | - | - | -
deoxyinosine transport in via proton symport, periplasmatic | Deoxyinosine [periplasm] + proton [periplasm] => Deoxyinosine [cytosol] + proton [cytosol] | several | - | - | -
Deleobuvir Glucuronide diffusion extracellular to periplasm | Deleobuvir Glucuronide [extracellular space] <=> Deleobuvir Glucuronide [periplasm] | several | - | - | -
Glucuronate transport in via proton symport Deleobuvir Glucuronide, periplasmatic | Deleobuvir Glucuronide [periplasm] + proton [periplasm] => Deleobuvir Glucuronide [cytosol] + proton [cytosol] | several | - | - | -
beta-glucuronidase reaction product export Deleobuvir, periplasmatic | Deleobuvir [cytosol] => Deleobuvir [periplasm] | several | - | - | -
Deleobuvir diffusion extracellular to periplasm | Deleobuvir [extracellular space] <=> Deleobuvir [periplasm] | several | - | - | -
Dimethylamine diffusion extracellular to periplasm | Dimethylamine [extracellular space] <=> Dimethylamine [periplasm] | several | - | - | -
Dimethylamine transport via proton symport, reversible, periplasmatic | Dimethylamine [periplasm] + proton [periplasm] <=> Dimethylamine [cytosol] + proton [cytosol] | several | - | - | -
Dimethyl sulfoxide diffusion extracellular to periplasm | Dimethyl sulfoxide [extracellular space] <=> Dimethyl sulfoxide [periplasm] | several | - | - | -
Dimethyl sulfide diffusion extracellular to periplasm | Dimethyl sulfide [extracellular space] <=> Dimethyl sulfide [periplasm] | several | - | - | -
beta-glucuronidase reaction product export 5-O-Desmethyl Donepezil, periplasmatic | 5-O-Desmethyl Donepezil [cytosol] => 5-O-Desmethyl Donepezil [periplasm] | several | - | - | -
5-O-Desmethyl Donepezil diffusion extracellular to periplasm | 5-O-Desmethyl Donepezil [extracellular space] <=> 5-O-Desmethyl Donepezil [periplasm] | several | - | - | -
beta-glucuronidase reaction product export 6-O-Desmethyldonepezil, periplasmatic | 6-O-Desmethyldonepezil [cytosol] => 6-O-Desmethyldonepezil [periplasm] | several | - | - | -
6-O-Desmethyldonepezil diffusion extracellular to periplasm | 6-O-Desmethyldonepezil [extracellular space] <=> 6-O-Desmethyldonepezil [periplasm] | several | - | - | -
Donepezil Metabolite M11 diffusion extracellular to periplasm | Donepezil Metabolite M11 [extracellular space] <=> Donepezil Metabolite M11 [periplasm] | several | - | - | -
Glucuronate transport in via proton symport Donepezil Metabolite M11, periplasmatic | Donepezil Metabolite M11 [periplasm] + proton [periplasm] => Donepezil Metabolite M11 [cytosol] + proton [cytosol] | several | - | - | -
Donepezil Metabolite M12 diffusion extracellular to periplasm | Donepezil Metabolite M12 [extracellular space] <=> Donepezil Metabolite M12 [periplasm] | several | - | - | -
Glucuronate transport in via proton symport Donepezil Metabolite M12, periplasmatic | Donepezil Metabolite M12 [periplasm] + proton [periplasm] => Donepezil Metabolite M12 [cytosol] + proton [cytosol] | several | - | - | -
Donepezil Metabolite M13 diffusion extracellular to periplasm | Donepezil Metabolite M13 [extracellular space] <=> Donepezil Metabolite M13 [periplasm] | several | - | - | -
Glucuronate transport in via proton symport Donepezil Metabolite M13, periplasmatic | Donepezil Metabolite M13 [periplasm] + proton [periplasm] => Donepezil Metabolite M13 [cytosol] + proton [cytosol] | several | - | - | -
Donepezil Metabolite M14 diffusion extracellular to periplasm | Donepezil Metabolite M14 [extracellular space] <=> Donepezil Metabolite M14 [periplasm] | several | - | - | -
Glucuronate transport in via proton symport Donepezil Metabolite M14, periplasmatic | Donepezil Metabolite M14 [periplasm] + proton [periplasm] => Donepezil Metabolite M14 [cytosol] + proton [cytosol] | several | - | - | -
beta-glucuronidase reaction product export Donepezil Metabolite M9, periplasmatic | Donepezil Metabolite M9 [cytosol] => Donepezil Metabolite M9 [periplasm] | several | - | - | -
Donepezil Metabolite M9 diffusion extracellular to periplasm | Donepezil Metabolite M9 [extracellular space] <=> Donepezil Metabolite M9 [periplasm] | several | - | - | -
Etravarine Dihydroxylated Glucuronide diffusion extracellular to periplasm | Etravarine Dihydroxylated Glucuronide [extracellular space] <=> Etravarine Dihydroxylated Glucuronide [periplasm] | several | - | - | -
Glucuronate transport in via proton symport Etravarine Dihydroxylated Glucuronide, periplasmatic | Etravarine Dihydroxylated Glucuronide [periplasm] + proton [periplasm] => Etravarine Dihydroxylated Glucuronide [cytosol] + proton [cytosol] | several | - | - | -
beta-glucuronidase reaction product export Etravarine Dihydroxylated (M4  M5  M6), periplasmatic | Etravarine Dihydroxylated (M4, M5, M6) [cytosol] => Etravarine Dihydroxylated (M4, M5, M6) [periplasm] | several | - | - | -
Etravarine Dihydroxylated (M4, M5, M6) diffusion extracellular to periplasm | Etravarine Dihydroxylated (M4, M5, M6) [extracellular space] <=> Etravarine Dihydroxylated (M4, M5, M6) [periplasm] | several | - | - | -
Dihydroxyvoriconazole Glucuronide diffusion extracellular to periplasm | Dihydroxyvoriconazole Glucuronide [extracellular space] <=> Dihydroxyvoriconazole Glucuronide [periplasm] | several | - | - | -
Glucuronate transport in via proton symport Dihydroxyvoriconazole Glucuronide, periplasmatic | Dihydroxyvoriconazole Glucuronide [periplasm] + proton [periplasm] => Dihydroxyvoriconazole Glucuronide [cytosol] + proton [cytosol] | several | - | - | -
beta-glucuronidase reaction product export Dihydroxyvoriconazole, periplasmatic | Dihydroxyvoriconazole [cytosol] => Dihydroxyvoriconazole [periplasm] | several | - | - | -
Dihydroxyvoriconazole diffusion extracellular to periplasm | Dihydroxyvoriconazole [extracellular space] <=> Dihydroxyvoriconazole [periplasm] | several | - | - | -
2-deoxy-D-ribose diffusion extracellular to periplasm | 2-deoxy-D-ribose [extracellular space] <=> 2-deoxy-D-ribose [periplasm] | several | - | - | -
Deoxyribose transport via ABC system, periplasmatic | ATP [cytosol] + 2-deoxy-D-ribose [periplasm] + Water [cytosol] => ADP [cytosol] + 2-deoxy-D-ribose [cytosol] + proton [cytosol] + hydrogenphosphate [cytosol] | several | - | - | -
Deoxyuridine diffusion extracellular to periplasm | Deoxyuridine [extracellular space] <=> Deoxyuridine [periplasm] | several | - | - | -
deoxyuridine transport in via proton symport, periplasmatic | Deoxyuridine [periplasm] + proton [periplasm] => Deoxyuridine [cytosol] + proton [cytosol] | several | - | - | -
Dextrorphan O-Glucuronide diffusion extracellular to periplasm | Dextrorphan O-Glucuronide [extracellular space] <=> Dextrorphan O-Glucuronide [periplasm] | several | - | - | -
Glucuronate transport in via proton symport Dextrorphan O-Glucuronide, periplasmatic | Dextrorphan O-Glucuronide [periplasm] + proton [periplasm] => Dextrorphan O-Glucuronide [cytosol] + proton [cytosol] | several | - | - | -
beta-glucuronidase reaction product export Dextrorphan, periplasmatic | Dextrorphan [cytosol] => Dextrorphan [periplasm] | several | - | - | -
Dextrorphan diffusion extracellular to periplasm | Dextrorphan [extracellular space] <=> Dextrorphan [periplasm] | several | - | - | -
Efavirenz Glucuronide diffusion extracellular to periplasm | Efavirenz Glucuronide [extracellular space] <=> Efavirenz Glucuronide [periplasm] | several | - | - | -
Glucuronate transport in via proton symport Efavirenz Glucuronide, periplasmatic | Efavirenz Glucuronide [periplasm] + proton [periplasm] => Efavirenz Glucuronide [cytosol] + proton [cytosol] | several | - | - | -
beta-glucuronidase reaction product export Efavirenz, periplasmatic | Efavirenz [cytosol] => Efavirenz [periplasm] | several | - | - | -
Efavirenz diffusion extracellular to periplasm | Efavirenz [extracellular space] <=> Efavirenz [periplasm] | several | - | - | -
Eltrombopag Glucuronide (M2) diffusion extracellular to periplasm | Eltrombopag Glucuronide (M2) [extracellular space] <=> Eltrombopag Glucuronide (M2) [periplasm] | several | - | - | -
Glucuronate transport in via proton symport Eltrombopag Glucuronide (M2), periplasmatic | Eltrombopag Glucuronide (M2) [periplasm] + proton [periplasm] => Eltrombopag Glucuronide (M2) [cytosol] + proton [cytosol] | several | - | - | -
Eltrombopag M3 (Glucuronide Conjugate) diffusion extracellular to periplasm | Eltrombopag M3 (Glucuronide Conjugate) [extracellular space] <=> Eltrombopag M3 (Glucuronide Conjugate) [periplasm] | several | - | - | -
Glucuronate transport in via proton symport Eltrombopag M3 (Glucuronide Conjugate), periplasmatic | Eltrombopag M3 (Glucuronide Conjugate) [periplasm] + proton [periplasm] => Eltrombopag M3 (Glucuronide Conjugate) [cytosol] + proton [cytosol] | several | - | - | -
Eltrombopag M4 (Glucuronide Conjugate) diffusion extracellular to periplasm | Eltrombopag M4 (Glucuronide Conjugate) [extracellular space] <=> Eltrombopag M4 (Glucuronide Conjugate) [periplasm] | several | - | - | -
Glucuronate transport in via proton symport Eltrombopag M4 (Glucuronide Conjugate), periplasmatic | Eltrombopag M4 (Glucuronide Conjugate) [periplasm] + proton [periplasm] => Eltrombopag M4 (Glucuronide Conjugate) [cytosol] + proton [cytosol] | several | - | - | -
beta-glucuronidase reaction product export Eltrombopag, periplasmatic | Eltrombopag [cytosol] => Eltrombopag [periplasm] | several | - | - | -
Eltrombopag diffusion extracellular to periplasm | Eltrombopag [extracellular space] <=> Eltrombopag [periplasm] | several | - | - | -
17beta-estradiol 3-glucosiduronic acid diffusion extracellular to periplasm | 17beta-estradiol 3-glucosiduronic acid [extracellular space] <=> 17beta-estradiol 3-glucosiduronic acid [periplasm] | several | - | - | -
Glucuronate transport in via proton symport estradiol-17-glucuronide, periplasmatic | 17beta-estradiol 3-glucosiduronic acid [periplasm] + proton [periplasm] => 17beta-estradiol 3-glucosiduronic acid [cytosol] + proton [cytosol] | several | - | - | -
beta-glucuronidase reaction product export estradiol, periplasmatic | Estradiol c [cytosol] => Estradiol c [periplasm] | several | - | - | -
estradiol diffusion extracellular to periplasm | Estradiol c [extracellular space] <=> Estradiol c [periplasm] | several | - | - | -
16-Glucuronide-estriol diffusion extracellular to periplasm | 16-Glucuronide-estriol [extracellular space] <=> 16-Glucuronide-estriol [periplasm] | several | - | - | -
Glucuronate transport in via proton symport estriol-16-glucuronide, periplasmatic | 16-Glucuronide-estriol [periplasm] + proton [periplasm] => 16-Glucuronide-estriol [cytosol] + proton [cytosol] | several | - | - | -
beta-glucuronidase reaction product export estriol, periplasmatic | Estriol c [cytosol] => Estriol c [periplasm] | several | - | - | -
estriol diffusion extracellular to periplasm | Estriol c [extracellular space] <=> Estriol c [periplasm] | several | - | - | -
estrone 3-glucosiduronic acid diffusion extracellular to periplasm | estrone 3-glucosiduronic acid [extracellular space] <=> estrone 3-glucosiduronic acid [periplasm] | several | - | - | -
Glucuronate transport in via proton symport Estrone-3-glucuronide, periplasmatic | estrone 3-glucosiduronic acid [periplasm] + proton [periplasm] => estrone 3-glucosiduronic acid [cytosol] + proton [cytosol] | several | - | - | -
estrone diffusion extracellular to periplasm | Estrone cytosol [extracellular space] <=> Estrone cytosol [periplasm] | several | - | - | -
beta-glucuronidase reaction product export estrone, periplasmatic | Estrone cytosol [cytosol] => Estrone cytosol [periplasm] | several | - | - | -
etha[c] diffusion extracellular to periplasm | Ethanolamine [extracellular space] <=> Ethanolamine [periplasm] | several | - | - | -
Ethanolamine transport in via proton symport, periplasmatic | Ethanolamine [periplasm] + proton [periplasm] => Ethanolamine [cytosol] + proton [cytosol] | several | - | - | -
ethanesulfonate diffusion extracellular to periplasm | ethanesulfonate [extracellular space] <=> ethanesulfonate [periplasm] | several | - | - | -
ethanesulfonate transport via ABC system, periplasmatic | ATP [cytosol] + ethanesulfonate [periplasm] + Water [cytosol] => ADP [cytosol] + ethanesulfonate [cytosol] + proton [cytosol] + hydrogenphosphate [cytosol] | several | - | - | -
ethanol diffusion extracellular to periplasm | Ethanol [extracellular space] <=> Ethanol [periplasm] | several | - | - | -
ethanol reversible transport via proton symport, periplasmatic | Ethanol [periplasm] + proton [periplasm] <=> Ethanol [cytosol] + proton [cytosol] | several | - | - | -
Ezetimibe Glucuronide diffusion extracellular to periplasm | Ezetimibe Glucuronide [extracellular space] <=> Ezetimibe Glucuronide [periplasm] | several | - | - | -
Glucuronate transport in via proton symport Ezetimibe Glucuronide, periplasmatic | Ezetimibe Glucuronide [periplasm] + proton [periplasm] => Ezetimibe Glucuronide [cytosol] + proton [cytosol] | several | - | - | -
beta-glucuronidase reaction product export Ezetimibe, periplasmatic | Ezetimibe [cytosol] => Ezetimibe [periplasm] | several | - | - | -
Ezetimibe diffusion extracellular to periplasm | Ezetimibe [extracellular space] <=> Ezetimibe [periplasm] | several | - | - | -
formaldehyde diffusion extracellular to periplasm | formaldehyde [extracellular space] <=> formaldehyde [periplasm] | several | - | - | -
Free Diffusion, periplasmatic | formaldehyde [periplasm] <=> formaldehyde [cytosol] | several | - | - | -
5-Fluorocytosine diffusion extracellular to periplasm | 5-Fluorocytosine [extracellular space] <=> 5-Fluorocytosine [periplasm] | several | - | - | -
5-fluorocytosine transport via Faciliated Diffusion, periplasmatic | 5-Fluorocytosine [periplasm] <=> 5-Fluorocytosine [cytosol] | several | - | - | -
Fe2+ diffusion extracellular to periplasm | Fe2+ [extracellular space] <=> Fe2+ [periplasm] | several | - | - | -
iron (II) transport via ABC system, periplasmatic | ATP [cytosol] + Fe2+ [periplasm] + Water [cytosol] => ADP [cytosol] + Fe2+ [cytosol] + proton [cytosol] + hydrogenphosphate [cytosol] | several | - | - | -
Fe3+ diffusion extracellular to periplasm | Fe3+ [extracellular space] <=> Fe3+ [periplasm] | several | - | - | -
iron (III) transport via ABC system, periplasmatic | ATP [cytosol] + Fe3+ [periplasm] + Water [cytosol] => ADP [cytosol] + Fe3+ [cytosol] + proton [cytosol] + hydrogenphosphate [cytosol] | several | 3.6.3.30 | - | -
iron III transport, periplasmatic | Fe3+ [periplasm] => Fe3+ [cytosol] | several | - | - | -
Ferrichrome diffusion extracellular to periplasm | Ferrichrome [extracellular space] <=> Ferrichrome [periplasm] | several | - | - | -
Ferrichrome transport via ABC module, periplasmatic | ATP [cytosol] + Ferrichrome [periplasm] + Water [cytosol] => ADP [cytosol] + Ferrichrome [cytosol] + proton [cytosol] + hydrogenphosphate [cytosol] | several | 3.6.3.34 | - | -
Folate secretion, periplasmatic | Folate [cytosol] => Folate [periplasm] | several | - | - | -
Folate diffusion extracellular to periplasm | Folate [extracellular space] <=> Folate [periplasm] | several | - | - | -
Formate diffusion extracellular to periplasm | Formate [extracellular space] <=> Formate [periplasm] | several | - | - | -
formate transport via diffusion, periplasmatic | Formate [periplasm] <=> Formate [cytosol] | several | - | - | -
D-Fructuronate diffusion extracellular to periplasm | D-Fructuronate [extracellular space] <=> D-Fructuronate [periplasm] | several | - | - | -
D-fructuronate transport via proton symport, reversible, periplasmatic | D-Fructuronate [periplasm] + proton [periplasm] <=> D-Fructuronate [cytosol] + proton [cytosol] | several | - | - | -
D-Fructose diffusion extracellular to periplasm | D-Fructose [extracellular space] <=> D-Fructose [periplasm] | several | - | - | -
D-fructose transport via PEP:Pyr PTS, periplasmatic | D-Fructose [periplasm] + Phosphoenolpyruvate [cytosol] => D-Fructose 1-phosphate [cytosol] + Pyruvate [cytosol] | several | - | - | -
L-Fucose 1-phosphate diffusion extracellular to periplasm | L-Fucose 1-phosphate [extracellular space] <=> L-Fucose 1-phosphate [periplasm] | several | - | - | -
Fucose 1-phosphate transport via phosphate antiport, periplasmatic | L-Fucose 1-phosphate [periplasm] + 2 hydrogenphosphate [cytosol] <=> L-Fucose 1-phosphate [cytosol] + 2 hydrogenphosphate [periplasm] | several | - | - | -
Fumarate diffusion extracellular to periplasm | Fumarate [extracellular space] <=> Fumarate [periplasm] | several | - | - | -
Fumarate transport via proton symport (2 H), periplasmatic | Fumarate [periplasm] + 2 proton [periplasm] => Fumarate [cytosol] + 2 proton [cytosol] | several | - | - | -
Fumarate transport via diffusion, periplasmatic | Fumarate [cytosol] <=> Fumarate [periplasm] | several | - | - | -
fumarate irreversible transport via symport, periplasmatic | Fumarate [periplasm] + proton [periplasm] => Fumarate [cytosol] + proton [cytosol] | several | - | - | -
fluvstatin-glucuronide diffusion extracellular to periplasm | fluvstatin-glucuronide [extracellular space] <=> fluvstatin-glucuronide [periplasm] | several | - | - | -
Glucuronate transport in via proton symport fluvstatin-glucuronide, periplasmatic | fluvstatin-glucuronide [periplasm] + proton [periplasm] => fluvstatin-glucuronide [cytosol] + proton [cytosol] | several | - | - | -
des-isopropyl-dihydro-fluvastatin-tetranor-glucuronide diffusion extracellular to periplasm | des-isopropyl-dihydro-fluvastatin-tetranor-glucuronide [extracellular space] <=> des-isopropyl-dihydro-fluvastatin-tetranor-glucuronide [periplasm] | several | - | - | -
Glucuronate transport in via proton symport des-isopropyl-dihydro-fluvastatin-tetranor-glucuronide, periplasmatic | des-isopropyl-dihydro-fluvastatin-tetranor-glucuronide [periplasm] + proton [periplasm] => des-isopropyl-dihydro-fluvastatin-tetranor-glucuronide [cytosol] + proton [cytosol] | several | - | - | -
beta-glucuronidase reaction product export des-isopropyl-dihydro-fluvastatin-tetranor, periplasmatic | des-isopropyl-dihydro-fluvastatin-tetranor [cytosol] => des-isopropyl-dihydro-fluvastatin-tetranor [periplasm] | several | - | - | -
des-isopropyl-dihydro-fluvastatin-tetranor diffusion extracellular to periplasm | des-isopropyl-dihydro-fluvastatin-tetranor [extracellular space] <=> des-isopropyl-dihydro-fluvastatin-tetranor [periplasm] | several | - | - | -
beta-glucuronidase reaction product export fluvastatin, periplasmatic | fluvastatin [cytosol] => fluvastatin [periplasm] | several | - | - | -
fluvastatin diffusion extracellular to periplasm | fluvastatin [extracellular space] <=> fluvastatin [periplasm] | several | - | - | -
D-Glucose 6-phosphate diffusion extracellular to periplasm | D-Glucose 6-phosphate [extracellular space] <=> D-Glucose 6-phosphate [periplasm] | several | - | - | -
Glucose-6-phosphate transport via phosphate antiport, periplasmatic | D-Glucose 6-phosphate [periplasm] + 2 hydrogenphosphate [cytosol] => D-Glucose 6-phosphate [cytosol] + 2 hydrogenphosphate [periplasm] | several | - | - | -
D-Galactonate diffusion extracellular to periplasm | D-Galactonate [extracellular space] <=> D-Galactonate [periplasm] | several | - | - | -
D-galactonate transport via proton symport, reversible, periplasmatic | D-Galactonate [periplasm] + proton [periplasm] <=> D-Galactonate [cytosol] + proton [cytosol] | several | - | - | -
D-Galactarate diffusion extracellular to periplasm | D-Galactarate [extracellular space] <=> D-Galactarate [periplasm] | several | - | - | -
galactarate transport in via proton symport, periplasmatic | D-Galactarate [periplasm] + proton [periplasm] <=> D-Galactarate [cytosol] + proton [cytosol] | several | - | - | -
galactitol diffusion extracellular to periplasm | galactitol [extracellular space] <=> galactitol [periplasm] | several | - | - | -
Galactitol transport via PEP:Pyr PTS, periplasmatic | galactitol [periplasm] + Phosphoenolpyruvate [cytosol] => Galactitol 1-phosphate [cytosol] + Pyruvate [cytosol] | several | - | - | -
galacturonate transport in via proton symport, periplasmatic | D-Galacturonate [cytosol] + proton [cytosol] <=> D-Galacturonate [periplasm] + proton [periplasm] | several | - | - | -
D-Galacturonate diffusion extracellular to periplasm | D-Galacturonate [extracellular space] <=> D-Galacturonate [periplasm] | several | - | - | -
D-Galactose diffusion extracellular to periplasm | D-Galactose [extracellular space] <=> D-Galactose [periplasm] | several | - | - | -
D-galactose transport via ABC system, periplasmatic | ATP [cytosol] + D-Galactose [periplasm] + Water [cytosol] => ADP [cytosol] + D-Galactose [cytosol] + proton [cytosol] + hydrogenphosphate [cytosol] | several | 3.6.3.17 | - | -
Galactose Transport (Uniport), periplasmatic | D-Galactose [periplasm] <=> D-Galactose [cytosol] | several | - | - | -
D-Galactose Transport via Proton Symport, periplasmatic | D-Galactose [periplasm] + 2 proton [periplasm] => D-Galactose [cytosol] + 2 proton [cytosol] | several | - | - | -
D-Glucosamine diffusion extracellular to periplasm | D-Glucosamine [extracellular space] <=> D-Glucosamine [periplasm] | several | - | - | -
D-glucosamine transport via PEP:Pyr PTS, periplasmatic | D-Glucosamine [periplasm] + Phosphoenolpyruvate [cytosol] => D-Glucosamine 6-phosphate [cytosol] + Pyruvate [cytosol] | several | - | - | -
gamma-butyrobetaine transport, periplasmatic | gamma-butyrobetaine [cytosol] => gamma-butyrobetaine [periplasm] | several | - | - | -
Glycocholate diffusion extracellular to periplasm | glycocholate [extracellular space] <=> glycocholate [periplasm] | several | - | - | -
glucuronide-conjugate of 3-methoxy-acetaminophen diffusion extracellular to periplasm | glucuronide-conjugate of 3-methoxy-acetaminophen [extracellular space] <=> glucuronide-conjugate of 3-methoxy-acetaminophen [periplasm] | several | - | - | -
Glucuronate transport in via proton symport glucuronide-conjugate of 3-methoxy-acetaminophen, periplasmatic | glucuronide-conjugate of 3-methoxy-acetaminophen [periplasm] + proton [periplasm] => glucuronide-conjugate of 3-methoxy-acetaminophen [cytosol] + proton [cytosol] | several | - | - | -
D-gluconate diffusion extracellular to periplasm | D-gluconate [extracellular space] <=> D-gluconate [periplasm] | several | - | - | -
D-gluconate transport via proton symport, reversible, periplasmatic | D-gluconate [periplasm] + proton [periplasm] <=> D-gluconate [cytosol] + proton [cytosol] | several | - | - | -
D-glucarate(2-) diffusion extracellular to periplasm | D-glucarate(2-) [extracellular space] <=> D-glucarate(2-) [periplasm] | several | - | - | -
glucarate transport in via proton symport, periplasmatic | D-glucarate(2-) [periplasm] + proton [periplasm] <=> D-glucarate(2-) [cytosol] + proton [cytosol] | several | - | - | -
D-glucuronate diffusion extracellular to periplasm | D-glucuronate [extracellular space] <=> D-glucuronate [periplasm] | several | - | - | -
glucuronate transport in via proton symport, periplasmatic | D-glucuronate [periplasm] + proton [periplasm] <=> D-glucuronate [cytosol] + proton [cytosol] | several | - | - | -
D-glucose diffusion extracellular to periplasm | D-glucose [extracellular space] <=> D-glucose [periplasm] | several | - | - | -
D-glucose transport via ABC system, periplasmatic | ATP [cytosol] + D-glucose [periplasm] + Water [cytosol] => ADP [cytosol] + D-glucose [cytosol] + proton [cytosol] + hydrogenphosphate [cytosol] | several | 3.6.3.17 | - | -
D-glucose transport via PEP:Pyr PTS, periplasmatic | D-glucose [periplasm] + Phosphoenolpyruvate [cytosol] => D-Glucose 6-phosphate [cytosol] + Pyruvate [cytosol] | several | - | - | -
L-glutamine diffusion extracellular to periplasm | L-glutamine [extracellular space] <=> L-glutamine [periplasm] | several | - | - | -
L-glutamine transport via ABC system, periplasmatic | ATP [cytosol] + L-glutamine [periplasm] + Water [cytosol] => ADP [cytosol] + L-glutamine [cytosol] + proton [cytosol] + hydrogenphosphate [cytosol] | several | 3.6.3.21 | - | -
L-glutamine reversible transport via proton symport, periplasmatic | L-glutamine [periplasm] + proton [periplasm] <=> L-glutamine [cytosol] + proton [cytosol] | several | - | - | -
Galantamine Glucuronide diffusion extracellular to periplasm | Galantamine Glucuronide [extracellular space] <=> Galantamine Glucuronide [periplasm] | several | - | - | -
Glucuronate transport in via proton symport Galantamine Glucuronide, periplasmatic | Galantamine Glucuronide [periplasm] + proton [periplasm] => Galantamine Glucuronide [cytosol] + proton [cytosol] | several | - | - | -
beta-glucuronidase reaction product export Galantamine, periplasmatic | Galantamine [cytosol] => Galantamine [periplasm] | several | - | - | -
Galantamine diffusion extracellular to periplasm | Galantamine [extracellular space] <=> Galantamine [periplasm] | several | - | - | -
L-glutamate diffusion extracellular to periplasm | L-glutamate [extracellular space] <=> L-glutamate [periplasm] | several | - | - | -
L-glutamate transport via ABC system, periplasmatic | ATP [cytosol] + L-glutamate [periplasm] + Water [cytosol] => ADP [cytosol] + L-glutamate [cytosol] + proton [cytosol] + hydrogenphosphate [cytosol] | several | 3.6.3.21 | - | -
L-glutamate transport in via proton symport, periplasmatic | L-glutamate [periplasm] + proton [periplasm] => L-glutamate [cytosol] + proton [cytosol] | several | - | - | -
Major Facilitator (Mfs) Tcdb:2.A.18.6.3, periplasmatic | L-glutamate [periplasm] + Sodium [periplasm] => L-glutamate [cytosol] + Sodium [cytosol] | several | - | - | -
Glycyl-L-asparagine diffusion extracellular to periplasm | Glycyl-L-asparagine [extracellular space] <=> Glycyl-L-asparagine [periplasm] | several | - | - | -
Glycyl-L-asparagine transport via ABC system, periplasmatic | ATP [cytosol] + Glycyl-L-asparagine [periplasm] + Water [cytosol] => ADP [cytosol] + Glycyl-L-asparagine [cytosol] + proton [cytosol] + hydrogenphosphate [cytosol] | several | - | - | -
Glycyl-L-aspartate diffusion extracellular to periplasm | Glycyl-L-aspartate [extracellular space] <=> Glycyl-L-aspartate [periplasm] | several | - | - | -
Glycyl-L-aspartate transport via ABC system, periplasmatic | ATP [cytosol] + Glycyl-L-aspartate [periplasm] + Water [cytosol] => ADP [cytosol] + Glycyl-L-aspartate [cytosol] + proton [cytosol] + hydrogenphosphate [cytosol] | several | - | - | -
glycine betaine diffusion extracellular to periplasm | glycine betaine [extracellular space] <=> glycine betaine [periplasm] | several | - | - | -
Glycine betaine transport via ABC system, periplasmatic | ATP [cytosol] + glycine betaine [periplasm] + Water [cytosol] => ADP [cytosol] + glycine betaine [cytosol] + proton [cytosol] + hydrogenphosphate [cytosol] | several | - | - | -
Glycine betaine transport via proton symport, reversible, periplasmatic | glycine betaine [periplasm] + proton [periplasm] <=> glycine betaine [cytosol] + proton [cytosol] | several | - | - | -
Glycerol 3-phosphate diffusion extracellular to periplasm | Glycerol 3-phosphate [extracellular space] <=> Glycerol 3-phosphate [periplasm] | several | - | - | -
sn-Glycerol 3-phosphate transport via ABC system, periplasmatic | ATP [cytosol] + Glycerol 3-phosphate [periplasm] + Water [cytosol] => ADP [cytosol] + Glycerol 3-phosphate [cytosol] + proton [cytosol] + hydrogenphosphate [cytosol] | several | 3.6.3.20 | - | -
glycerol-3-phosphate transport in via proton symport irreversible, periplasmatic | Glycerol 3-phosphate [periplasm] + proton [periplasm] => Glycerol 3-phosphate [cytosol] + proton [cytosol] | several | - | - | -

Subsystem: Transport, periplasmatic